Glycine, serine and threonine metabolism in Lactiplantibacillus plantarum WCFS1
Subsystem of LPL_RA3 (Devlin-Moyer/macaw), a genome-scale metabolic model of Lactiplantibacillus plantarum WCFS1. It holds 20 reactions and 25 genes.

reaction | equation | compartment | EC | gene rule | PMID
R00221: D-serine ammonia-lyase | D-Serine ⇌ Ammonia + Pyruvate | system | 4.3.1.18 | lp_2776 | -
R00220: L-serine ammonia-lyase | L-Serine ⇌ Ammonia + Pyruvate | system | 4.3.1.17, 4.3.1.19 | lp_0506 | -
R00480: ATP:L-aspartate 4-phosphotransferase | ATP + L-Aspartate ⇌ ADP + 4-Phospho-L-aspartate | system | 2.7.2.4 | lp_0979 or lp_2308 | -
R02291: L-Aspartate-4-semialdehyde:NADP+ oxidoreductase (phosphorylating) | NADP+ + Orthophosphate + L-Aspartate 4-semialdehyde ⇌ NADPH + H+ + 4-Phospho-L-aspartate | system | 1.2.1.11 | lp_2570 or lp_1346 | -
R00945: 5,10-Methylenetetrahydrofolate:glycine hydroxymethyltransferase | H2O + Glycine + 5,10-Methylenetetrahydrofolate ⇌ L-Serine + Tetrahydrofolate | system | 2.1.2.1 | lp_2375 | -
R02722: L-serine hydro-lyase [adding 1-C-(indol-3-yl)glycerol 3-phosphate; L-tryptophan and glyceraldehyde-3-phosphate-forming] | L-Serine + Indoleglycerol phosphate ⇌ H2O + L-Tryptophan + D-Glyceraldehyde 3-phosphate | system | 4.2.1.20 | lp_1658 or lp_1657 | -
R01001: L-cystathionine cysteine-lyase (deaminating; 2-oxobutanoate-forming) | H2O + L-Cystathionine ⇌ Ammonia + L-Cysteine + 2-Oxobutanoate | system | 4.4.1.1 | lp_0255 or lp_2634 | -
R01388: D-Glycerate:NAD+ 2-oxidoreductase | NAD+ + D-Glycerate ⇌ NADH + H+ + Hydroxypyruvate | system | 1.1.1.26, 1.1.1.29, 1.1.1.81 | lp_0785 or lp_2790 | -
R01392: D-Glycerate:NADP+ 2-oxidoreductase | NADP+ + D-Glycerate ⇌ NADPH + H+ + Hydroxypyruvate | system | 1.1.1.79, 1.1.1.81 | lp_2790 | -
R01513: 3-Phospho-D-glycerate:NAD+ 2-oxidoreductase | NAD+ + 3-Phospho-D-glycerate ⇌ NADH + H+ + 3-Phosphonooxypyruvate | system | 1.1.1.95 | lp_0785 or lp_2790 or lp_0203 | -
R04173: 3-Phosphoserine:2-oxoglutarate aminotransferase | 2-Oxoglutarate + O-Phospho-L-serine ⇌ L-Glutamate + 3-Phosphonooxypyruvate | system | 2.6.1.52 | lp_0204 | -
R01771: ATP:L-homoserine O-phosphotransferase | ATP + L-Homoserine ⇌ ADP + O-Phospho-L-homoserine | system | 2.7.1.39 | lp_0572 | -
R01466: O-phospho-L-homoserine phosphate-lyase (adding water;L-threonine-forming) | H2O + O-Phospho-L-homoserine ⇌ Orthophosphate + L-Threonine | system | 4.2.3.1 | lp_2758 | -
R01465: L-threonine:NAD+ oxidoreductase | NAD+ + L-Threonine → NADH + H+ + L-2-Amino-3-oxobutanoic acid | system | 1.1.1.103 | lp_3545 | -
R01773: L-Homoserine:NAD+ oxidoreductase | NAD+ + L-Homoserine ⇌ NADH + H+ + L-Aspartate 4-semialdehyde | system | 1.1.1.3 | lp_0571 or lp_2535 | -
R01775: L-homoserine:NADP+ oxidoreductase | NADP+ + L-Homoserine ⇌ NADPH + H+ + L-Aspartate 4-semialdehyde | system | 1.1.1.3 | lp_0571 or lp_2535 | -
R02565: p-cumic alcohol:NAD+ oxidoreductase | H2O + NAD+ + Betaine aldehyde ⇌ NADH + 2 H+ + Betaine | system | 1.2.1.8 | lp_3092 | -
R02566: p-Cumic alcohol:NADP+ oxidoreductase | H2O + NADP+ + Betaine aldehyde ⇌ NADPH + 2 H+ + Betaine | system | 1.2.1.8 | lp_3092 | -
R03815: dihydrolipoylprotein:NAD+ oxidoreductase | NAD+ + Dihydrolipoylprotein → NADH + H+ + Lipoylprotein | system | 1.8.1.4 | lp_2151 or lp_0369 | -
R10851: L-allo-threonine:NADP+ 3-oxidoreductase | NADP+ + L-Allothreonine → NADPH + H+ + L-2-Amino-3-oxobutanoic acid | system | 1.1.1.381 | lp_3110 or lp_3026 | -

Genes: lp_0506, lp_2776, lp_0979, lp_2308, lp_2375, lp_0255, lp_2634, lp_0785, lp_2790, lp_3545, lp_2758, lp_0203, lp_0572, lp_0571, lp_2535, lp_2570, lp_1346, lp_3092, lp_1658, lp_1657, lp_2151, lp_0369, lp_0204, lp_3110, lp_3026